iBT721 (Lactobacillus_reuteri_MM41A_GEM): Nitrogen metabolism
Organism: Lactiplantibacillus plantarum WCFS1
3 reactions and 5 genes.
The model file names no subsystems; reactions are grouped by the subsystem or pathway that their identifiers have in BiGG, VMH, KEGG or MetaCyc, so a group may be only a fragment of its pathway.

1. 2 nitropropane dioxygenase, EC 1.13.11.32, 1.13.12.16
   2 2_Nitropropane + O2 => 2 Acetone + 2 H+ + 2 Nitrite  (cytosol)
   Genes: lp_0912

2. nitrate reductase NADH
   H+ + NADH + Nitrate => H2O + NAD+ + Nitrite  (cytosol)
   Genes: lp_1497 and lp_1498 and lp_1499 and lp_1500

3. nitrate reductase NADPH
   H+ + NADPH + Nitrate => H2O + NADP+ + Nitrite  (cytosol)
   Genes: lp_1497 and lp_1498 and lp_1499 and lp_1500